Metabolic pathways - Rickettsia conorii subsp. heilongjiangensis (part 3 of 3)
KEGG pathway rhe01100
Organism: Rickettsia conorii subsp. heilongjiangensis (Prokaryotes > Bacteria > Alphaproteobacteria > Rickettsia)
Projected from a reference pathway through KEGG orthologs, so not all of it need apply to this organism.
Only part of this genome's gene assignments is listed here.

Further reactions:
* 2-Oxoadipate <=> Glutaryl-CoA. 2-Oxoadipate + CoA + NAD+ <=> Glutaryl-CoA + CO2 + NADH + H+ (R01933, EC 1.2.1.-). Catalysed by dihydrolipoyl dehydrogenase: Rh054_04095, Rh054_06745; 2-oxoglutarate dehydrogenase E2 component (dihydrolipoamide succinyltransferase): Rh054_01330.
* Malonyl-[acyl-carrier protein] + Hexadecanoyl-[acp] <=> 3-Oxostearoyl-[acp]. Hexadecanoyl-[acp] + Malonyl-[acyl-carrier protein] <=> 3-Oxostearoyl-[acp] + Acyl-carrier protein + CO2 (R07762, EC 2.3.1.179). Catalysed by 3-oxoacyl-[acyl-carrier-protein] synthase II: Rh054_06475.
* 3-Oxostearoyl-[acp] <=> (3R)-3-Hydroxyoctadecanoyl-[acyl-carrier protein]. 3-Oxostearoyl-[acp] + NADPH + H+ <=> (3R)-3-Hydroxyoctadecanoyl-[acyl-carrier protein] + NADP+ (R07763, EC 1.1.1.100). Catalysed by 3-oxoacyl-[acyl-carrier protein] reductase: fabG.
* (3R)-3-Hydroxyoctadecanoyl-[acyl-carrier protein] <=> (2E)-Octadecenoyl-[acp]. (3R)-3-Hydroxyoctadecanoyl-[acyl-carrier protein] <=> (2E)-Octadecenoyl-[acp] + H2O (R07764, EC 2.3.1.-, 4.2.1.-). Catalysed by 3-hydroxyacyl-[acyl-carrier-protein] dehydratase: fabZ.
* (2E)-Octadecenoyl-[acp] <=> Octadecanoyl-[acyl-carrier protein]. (2E)-Octadecenoyl-[acp] + NADH + H+ <=> Octadecanoyl-[acyl-carrier protein] + NAD+ (R07765, EC 1.3.1.9). Catalysed by enoyl-[acyl-carrier protein] reductase I: Rh054_02835.
* CoA <=> Acyl-carrier protein. CoA + Apo-[acyl-carrier protein] <=> Adenosine 3',5'-bisphosphate + Acyl-carrier protein (R01625, EC 2.7.8.7). Catalysed by holo-[acyl-carrier protein] synthase: acpS (Rh054_04870).
* Acetoacetyl-CoA <=> Acetoacetate. Succinyl-CoA + Acetoacetate <=> Succinate + Acetoacetyl-CoA (R00410, EC 2.8.3.5). Catalysed by 3-oxoacid CoA-transferase subunit A: Rh054_04990; 3-oxoacid CoA-transferase subunit B: Rh054_04995.
* 2-Oxoglutarate <=> L-Glutamate. L-Glutamate + NAD+ + H2O <=> 2-Oxoglutarate + Ammonia + NADH + H+ (R00243, EC 1.4.1.2). Catalysed by glutamate dehydrogenase: Rh054_06425.
* (4R)-4-Hydroxy-2-oxoglutarate <=> L-erythro-4-Hydroxyglutamate. L-erythro-4-Hydroxyglutamate + 2-Oxoglutarate <=> (4R)-4-Hydroxy-2-oxoglutarate + L-Glutamate (R05052, EC 2.6.1.1). Catalysed by aspartate aminotransferase: Rh054_00715.
* alpha-D-Ribose 1,2-cyclic phosphate 5-phosphate <=> D-Ribose 1,5-bisphosphate. alpha-D-Ribose 1,2-cyclic phosphate 5-phosphate + H2O <=> D-Ribose 1,5-bisphosphate (R10205, EC 3.1.4.55). Catalysed by phosphoribosyl 1,2-cyclic phosphate phosphodiesterase: Rh054_07305.
* Pyruvate <=> Acetyl-CoA. Pyruvate + CoA + NAD+ <=> Acetyl-CoA + CO2 + NADH + H+ (R00209, EC 1.2.1.104). Catalysed by pyruvate dehydrogenase E1 component subunit alpha: Rh054_01970; pyruvate dehydrogenase E1 component subunit beta: Rh054_01975; dihydrolipoyl dehydrogenase: Rh054_04095, Rh054_06745; pyruvate dehydrogenase E2 component (dihydrolipoyllysine-residue acetyltransferase): Rh054_03905.
* L-Cysteate <=> 3-Sulfopyruvate. L-Cysteate + 2-Oxoglutarate <=> 3-Sulfopyruvate + L-Glutamate (R02433, EC 2.6.1.1). Catalysed by aspartate aminotransferase: Rh054_00715.
* D-Alanine <=> D-Alanyl-D-alanine. ATP + 2 D-Alanine <=> ADP + Orthophosphate + D-Alanyl-D-alanine (R01150, EC 6.3.2.4). Catalysed by D-alanine-D-alanine ligase: ddl (Rh054_01905).
* 3-Sulfinylpyruvate <=> 3-Sulfino-L-alanine. 3-Sulfino-L-alanine + 2-Oxoglutarate <=> 3-Sulfinylpyruvate + L-Glutamate (R02619, EC 2.6.1.1). Catalysed by aspartate aminotransferase: Rh054_00715.
* L-Cysteine + [Enzyme]-cysteine <=> [Enzyme]-S-sulfanylcysteine. [Enzyme]-cysteine + L-Cysteine <=> [Enzyme]-S-sulfanylcysteine + L-Alanine (R07460, EC 2.8.1.7). Catalysed by cysteine desulfurase: Rh054_04320, Rh054_04325.
* Mercaptopyruvate <=> L-Cysteine. L-Cysteine + 2-Oxoglutarate <=> Mercaptopyruvate + Glutamate (R00896, EC 2.6.1.1). Catalysed by aspartate aminotransferase: Rh054_00715.
* 2-Oxoglutarate <=> Succinyl-CoA. 2-Oxoglutarate + CoA + NAD+ <=> Succinyl-CoA + CO2 + NADH + H+ (R08549, EC 1.2.1.105). Catalysed by 2-oxoglutarate dehydrogenase E1 component: sucA; dihydrolipoyl dehydrogenase: Rh054_04095, Rh054_06745; 2-oxoglutarate dehydrogenase E2 component (dihydrolipoamide succinyltransferase): Rh054_01330.
* Phosphatidylcholine <=> Phosphatidate. Phosphatidylcholine + H2O <=> Phosphatidate + Choline (R01310, EC 3.1.4.4). Catalysed by phospholipase D: Rh054_06905.
* Mandelonitrile <=> Prunasin. Prunasin + H2O <=> Mandelonitrile + D-Glucose (R02558, EC 3.2.1.21). Catalysed by beta-glucosidase: Rh054_06015.
* Prunasin <=> Amygdalin. Prunasin + D-Glucose <=> Amygdalin + H2O (R02985, EC 3.2.1.21). Catalysed by beta-glucosidase: Rh054_06015.
* Quercetin <=> Isoquercitrin. Isoquercitrin + H2O <=> Quercetin + beta-D-Glucose (R13065, EC 3.2.1.21). Catalysed by beta-glucosidase: Rh054_06015.
* Itaconate <=> Itaconyl-CoA. ATP + Itaconate + CoA <=> ADP + Orthophosphate + Itaconyl-CoA (R02404, EC 6.2.1.5). Catalysed by succinyl-CoA synthetase alpha subunit: Rh054_03365; succinyl-CoA synthetase beta subunit: sucC.
* Guanosine 3'-diphosphate 5'-triphosphate <=> Guanosine 3',5'-bis(diphosphate). Guanosine 3'-diphosphate 5'-triphosphate + H2O <=> Guanosine 3',5'-bis(diphosphate) + Orthophosphate (R03409, EC 3.6.1.11, 3.6.1.40). Catalysed by exopolyphosphatase / guanosine-5'-triphosphate,3'-diphosphate pyrophosphatase: Rh054_02255.
* Guanosine 3',5'-bis(diphosphate) <=> GDP. Guanosine 3',5'-bis(diphosphate) + H2O <=> GDP + Diphosphate (R00336, EC 3.1.7.2). Catalysed by guanosine-3',5'-bis(diphosphate) 3'-pyrophosphohydrolase: Rh054_06075.
* dGTP <=> Deoxyguanosine. dGTP + H2O <=> Deoxyguanosine + Triphosphate (R01856, EC 3.1.5.1). Catalysed by dGTPase: Rh054_00590.
* Dihydrofolate <=> Folate. Dihydrofolate + NAD+ <=> Folate + NADH + H+ (R02235, EC 1.5.1.3). Catalysed by dihydrofolate reductase: Rh054_00215.
* Folate <=> Tetrahydrofolate. Tetrahydrofolate + 2 NAD+ <=> Folate + 2 NADH + 2 H+ (R00937, EC 1.5.1.3). Catalysed by dihydrofolate reductase: Rh054_00215.
* Folinic acid <=> 5,10-Methenyltetrahydrofolate. ATP + Folinic acid + H+ <=> ADP + Orthophosphate + 5,10-Methenyltetrahydrofolate (R02301, EC 6.3.3.2). Catalysed by 5-formyltetrahydrofolate cyclo-ligase: Rh054_04100.
* Tetrahydrofolate <=> 10-Formyltetrahydrofolate. L-Methionyl-tRNA + 10-Formyltetrahydrofolate <=> Tetrahydrofolate + N-Formylmethionyl-tRNA (R03940, EC 2.1.2.9). Catalysed by methionyl-tRNA formyltransferase: fmt (Rh054_01595).
* Folate <=> Tetrahydrofolate. Tetrahydrofolate + 2 NADP+ <=> Folate + 2 NADPH + 2 H+ (R00940, EC 1.5.1.3). Catalysed by dihydrofolate reductase: Rh054_00215.
* Dihydrofolate <=> Folate. Dihydrofolate + NADP+ <=> Folate + NADPH + H+ (R02236, EC 1.5.1.3). Catalysed by dihydrofolate reductase: Rh054_00215.
* Adenosine <=> Adenine. Adenosine + Orthophosphate <=> Adenine + alpha-D-Ribose 1-phosphate (R01561, EC 2.4.2.1). Catalysed by purine-nucleoside/S-methyl-5'-thioadenosine phosphorylase / adenosine deaminase: Rh054_03765.
* dADP <=> dAMP. ATP + dAMP <=> ADP + dADP (R01547, EC 2.7.4.3). Catalysed by adenylate kinase: adk.
* Dimethylallyl diphosphate <=> tRNA containing 6-isopentenyladenosine. Dimethylallyl diphosphate + tRNA adenine <=> Diphosphate + tRNA containing 6-isopentenyladenosine (R01122, EC 2.5.1.75). Catalysed by tRNA dimethylallyltransferase: miaA (Rh054_03690).
* CTP <=> CMP. CTP + H2O <=> CMP + Diphosphate (R00515, EC 3.6.1.-). Catalysed by nucleoside triphosphate pyrophosphatase: Rh054_06885.
* CDP <=> CMP. ATP + CMP <=> ADP + CDP (R00512, EC 2.7.4.25). Catalysed by CMP/dCMP kinase: cmk (Rh054_03985).
* dCTP <=> dUTP. dCTP + H2O <=> dUTP + Ammonia (R02325, EC 3.5.4.13). Catalysed by dCTP deaminase: dcd (Rh054_00615).
* dUDP <=> dUMP. ATP + dUMP <=> ADP + dUDP (R02098, EC 2.7.4.9). Catalysed by dTMP kinase: tmk.
* L-Serine <=> 5,10-Methylenetetrahydromethanopterin. L-Serine + 5,6,7,8-Tetrahydromethanopterin <=> 5,10-Methylenetetrahydromethanopterin + Glycine + H2O (R09099, EC 2.1.2.1). Catalysed by glycine hydroxymethyltransferase: glyA.
* Uroporphyrinogen I <=> Coproporphyrinogen I. Uroporphyrinogen I <=> Coproporphyrinogen I + 4 CO2 (R04972, EC 4.1.1.37). Catalysed by uroporphyrinogen decarboxylase: hemE.
* Heme <=> Heme O. Heme + H2O + trans,trans-Farnesyl diphosphate <=> Heme O + Diphosphate (R07411, EC 2.5.1.141). Catalysed by heme o synthase: Rh054_02705.
* Heme O <=> Heme A. Heme O + H2O + 2 Acceptor <=> Heme A + 2 Reduced acceptor (R07412, EC 1.17.99.9). Catalysed by heme a synthase: Rh054_01950.
* UMP <=> UTP. UTP + H2O <=> UMP + Diphosphate (R00662, EC 3.6.1.-). Catalysed by nucleoside triphosphate pyrophosphatase: Rh054_06885.
* Thiamin diphosphate <=> Thiamin triphosphate. Thiamin diphosphate + ADP <=> Thiamin triphosphate + AMP (R11319, EC 2.7.4.3). Catalysed by adenylate kinase: adk.
* Inositol 1-phosphate <=> myo-Inositol. Inositol 1-phosphate + H2O <=> myo-Inositol + Orthophosphate (R01185, EC 3.1.3.25). Catalysed by myo-inositol-1(or 4)-monophosphatase: Rh054_01845.
* 2-Polyprenyl-6-methoxy-1,4-benzoquinone <=> 2-Polyprenyl-3-methyl-6-methoxy-1,4-benzoquinone. 2-Polyprenyl-6-methoxy-1,4-benzoquinone + S-Adenosyl-L-methionine <=> 2-Polyprenyl-3-methyl-6-methoxy-1,4-benzoquinone + S-Adenosyl-L-homocysteine (R08774). Catalysed by demethylmenaquinone methyltransferase / 2-methoxy-6-polyprenyl-1,4-benzoquinol methylase: ubiE.
* 2-Polyprenyl-3-methyl-6-methoxy-1,4-benzoquinone <=> 2-Polyprenyl-3-methyl-5-hydroxy-6-methoxy-1,4-benzoquinone. 2-Polyprenyl-3-methyl-6-methoxy-1,4-benzoquinone + Reduced acceptor + Oxygen <=> 2-Polyprenyl-3-methyl-5-hydroxy-6-methoxy-1,4-benzoquinone + Acceptor + H2O (R08775, EC 1.14.13.-). Catalysed by 3-demethoxyubiquinol 3-hydroxylase: Rh054_01400.
* Links Ubiquinol and Ubiquinone. 2 Ubiquinol + Oxygen + 4 H+ <=> 2 Ubiquinone + 2 H2O + 4 H+ (R11325, EC 7.1.1.7). Catalysed by cytochrome bd ubiquinol oxidase subunit I: Rh054_01645; cytochrome bd ubiquinol oxidase subunit II: Rh054_01650.
* meso-2,6-Diaminoheptanedioate <=> UDP-N-acetylmuramoyl-L-alanyl-gamma-D-glutamyl-meso-2,6-diaminopimelate. ATP + UDP-N-acetylmuramoyl-L-alanyl-D-glutamate + meso-2,6-Diaminoheptanedioate <=> ADP + Orthophosphate + UDP-N-acetylmuramoyl-L-alanyl-gamma-D-glutamyl-meso-2,6-diaminopimelate (R02788, EC 6.3.2.13). Catalysed by UDP-N-acetylmuramoyl-L-alanyl-D-glutamate--2,6-diaminopimelate ligase: murE (Rh054_05030).
* UDP-N-acetylmuramoyl-L-alanyl-gamma-D-glutamyl-meso-2,6-diaminopimelate <=> UDP-N-acetylmuramoyl-L-alanyl-D-glutamyl-6-carboxy-L-lysyl-D-alanyl-D-alanine. ATP + UDP-N-acetylmuramoyl-L-alanyl-gamma-D-glutamyl-meso-2,6-diaminopimelate + D-Alanyl-D-alanine <=> ADP + Orthophosphate + UDP-N-acetylmuramoyl-L-alanyl-D-glutamyl-6-carboxy-L-lysyl-D-alanyl-D-alanine (R04617, EC 6.3.2.10). Catalysed by UDP-N-acetylmuramoyl-tripeptide--D-alanyl-D-alanine ligase: Rh054_05025.
* UDP-N-acetylmuramoyl-L-alanyl-D-glutamyl-6-carboxy-L-lysyl-D-alanyl-D-alanine <=> Undecaprenyl-diphospho-N-acetylmuramoyl-L-alanyl-D-glutamyl-meso-2,6-diaminopimeloyl-D-alanyl-D-alanine. UDP-N-acetylmuramoyl-L-alanyl-D-glutamyl-6-carboxy-L-lysyl-D-alanyl-D-alanine + di-trans,poly-cis-Undecaprenyl phosphate <=> UMP + Undecaprenyl-diphospho-N-acetylmuramoyl-L-alanyl-D-glutamyl-meso-2,6-diaminopimeloyl-D-alanyl-D-alanine (R05630, EC 2.7.8.13). Catalysed by phospho-N-acetylmuramoyl-pentapeptide-transferase: mraY (Rh054_05020).
* Undecaprenyl-diphospho-N-acetylmuramoyl-L-alanyl-D-glutamyl-meso-2,6-diaminopimeloyl-D-alanyl-D-alanine <=> Undecaprenyl-diphospho-N-acetylmuramoyl-(N-acetylglucosamine)-L-alanyl-D-glutamyl-meso-2,6-diaminopimeloyl-D-alanyl-D-alanine. Undecaprenyl-diphospho-N-acetylmuramoyl-L-alanyl-D-glutamyl-meso-2,6-diaminopimeloyl-D-alanyl-D-alanine + UDP-N-acetyl-alpha-D-glucosamine <=> Undecaprenyl-diphospho-N-acetylmuramoyl-(N-acetylglucosamine)-L-alanyl-D-glutamyl-meso-2,6-diaminopimeloyl-D-alanyl-D-alanine + UDP (R05032, EC 2.4.1.227). Catalysed by UDP-N-acetylglucosamine--N-acetylmuramyl-(pentapeptide) pyrophosphoryl-undecaprenol N-acetylglucosamine transferase: murG (Rh054_03190).
* Cellobiose <=> D-Glucose. Cellobiose + H2O <=> 2 D-Glucose (R00306, EC 3.2.1.21). Catalysed by beta-glucosidase: Rh054_06015.
* Cellodextrin <=> Cellobiose. Cellodextrin + (n-2) H2O <=> (n-2) D-Glucose + Cellobiose (R02887, EC 3.2.1.21). Catalysed by beta-glucosidase: Rh054_06015.
* beta-D-Glucoside <=> D-Glucose. beta-D-Glucoside + H2O <=> D-Glucose + ROH (R03527, EC 3.2.1.21). Catalysed by beta-glucosidase: Rh054_06015.
* NAD+ <=> NADP+. ATP + NAD+ <=> ADP + NADP+ (R00104, EC 2.7.1.23). Catalysed by NAD+ kinase: ppnK (Rh054_03450).
* NAD+ <=> NADP+. NADPH + NAD+ + H+ <=> NADP+ + NADH + H+ (R13176, EC 7.1.1.1). Catalysed by proton-translocating NAD(P)+ transhydrogenase subunit alpha: Rh054_07225, Rh054_07230; proton-translocating NAD(P)+ transhydrogenase subunit beta: Rh054_00640.
* dGDP <=> dGMP. ATP + dGMP <=> ADP + dGDP (R02090, EC 2.7.4.8). Catalysed by guanylate kinase: gmk.
* dCDP <=> dCMP. ATP + dCMP <=> ADP + dCDP (R01665, EC 2.7.4.25). Catalysed by CMP/dCMP kinase: cmk.
* L-Alanine <=> D-Alanine (R00401, EC 5.1.1.1). Catalysed by alanine racemase: alr (Rh054_00755).
* dTTP <=> dTMP. dTTP + H2O <=> dTMP + Diphosphate (R11323, EC 3.6.1.-). Catalysed by nucleoside triphosphate pyrophosphatase: Rh054_06885.
* Biotin <=> Biotinyl-5'-AMP. ATP + Biotin <=> Diphosphate + Biotinyl-5'-AMP (R01074, EC 6.3.4.15). Catalysed by BirA family transcriptional regulator, biotin operon repressor / biotin---[acetyl-CoA-carboxylase] ligase: Rh054_03855.
* Biotinyl-5'-AMP <=> Holo-[carboxylase]. Biotinyl-5'-AMP + Apo-[carboxylase] <=> AMP + Holo-[carboxylase] (R05145, EC 6.3.4.15). Catalysed by BirA family transcriptional regulator, biotin operon repressor / biotin---[acetyl-CoA-carboxylase] ligase: Rh054_03855.
* 4a-Hydroxytetrahydrobiopterin <=> Dihydrobiopterin. 4a-Hydroxytetrahydrobiopterin <=> Dihydrobiopterin + H2O (R04734, EC 4.2.1.96). Catalysed by 4a-hydroxytetrahydrobiopterin dehydratase: Rh054_01815.
* Tetrahydrobiopterin <=> 7,8-Dihydrobiopterin. Tetrahydrobiopterin + NADP+ <=> 7,8-Dihydrobiopterin + NADPH + H+ (R11765, EC 1.5.1.3). Catalysed by dihydrofolate reductase: Rh054_00215.
* Naringenin <=> Naringenin 7-O-beta-D-glucoside. Naringenin 7-O-beta-D-glucoside + H2O <=> Naringenin + beta-D-Glucose (R13081, EC 3.2.1.21). Catalysed by beta-glucosidase: Rh054_06015.
* (S)-4-Hydroxymandelonitrile <=> Dhurrin. Dhurrin + H2O <=> (S)-4-Hydroxymandelonitrile + beta-D-Glucose (R10035, EC 3.2.1.21). Catalysed by beta-glucosidase: Rh054_06015.
* Reduced FMN <=> Prenylated FMNH2. Dimethylallyl phosphate + Reduced FMN <=> Prenylated FMNH2 + Orthophosphate (R11225, EC 2.5.1.129). Catalysed by flavin prenyltransferase: Rh054_04400.
* myo-Inositol 4-phosphate <=> myo-Inositol. myo-Inositol 4-phosphate + H2O <=> myo-Inositol + Orthophosphate (R01186, EC 3.1.3.25). Catalysed by myo-inositol-1(or 4)-monophosphatase: Rh054_01845.
* 3'-Phosphoadenylyl sulfate <=> Adenylyl sulfate. 3'-Phosphoadenylyl sulfate + H2O <=> Adenylyl sulfate + Orthophosphate (R00508, EC 3.1.3.7). Catalysed by 3'(2'), 5'-bisphosphate nucleotidase: Rh054_02295.
* sn-Glycerol 3-phosphate <=> Glycerone phosphate. sn-Glycerol 3-phosphate + NAD+ <=> Glycerone phosphate + NADH + H+ (R00842, EC 1.1.1.94). Catalysed by glycerol-3-phosphate dehydrogenase (NAD(P)+): gpsA (Rh054_03460).
* sn-Glycerol 3-phosphate <=> Glycerone phosphate. sn-Glycerol 3-phosphate + NADP+ <=> Glycerone phosphate + NADPH + H+ (R00844, EC 1.1.1.94). Catalysed by glycerol-3-phosphate dehydrogenase (NAD(P)+): gpsA.
* Phosphatidylethanolamine <=> Phosphatidate. Phosphatidylethanolamine + H2O <=> Ethanolamine + Phosphatidate (R02051, EC 3.1.4.4). Catalysed by phospholipase D: Rh054_06905.
* CDP-diacylglycerol <=> Phosphatidylglycerophosphate. CDP-diacylglycerol + sn-Glycerol 3-phosphate <=> CMP + Phosphatidylglycerophosphate (R01801, EC 2.7.8.5). Catalysed by CDP-diacylglycerol---glycerol-3-phosphate 3-phosphatidyltransferase: Rh054_00460.
* Phosphatidylglycerophosphate <=> Phosphatidylglycerol. Phosphatidylglycerophosphate + H2O <=> Phosphatidylglycerol + Orthophosphate (R02029, EC 3.1.3.27). Catalysed by phosphatidylglycerophosphatase A: Rh054_06360.
* Cys-Gly <=> Glycine + L-Cysteine. Cys-Gly + H2O <=> L-Cysteine + Glycine (R00899, EC 3.4.11.1). Catalysed by leucyl aminopeptidase: Rh054_01080.
* Glutathione <=> R-S-Glutathione. RX + Glutathione <=> Halide + R-S-Glutathione (R03522, EC 2.5.1.18). Catalysed by glutathione S-transferase: Rh054_03805.
* R-S-Cysteinylglycine <=> S-Substituted L-cysteine. R-S-Cysteinylglycine + H2O <=> S-Substituted L-cysteine + Glycine (R04951, EC 3.4.11.1). Catalysed by leucyl aminopeptidase: Rh054_01080.
* ITP <=> IDP. ATP + IDP <=> ADP + ITP (R00722, EC 2.7.4.6). Catalysed by nucleoside-diphosphate kinase: ndk.
* Acyl-[acyl-carrier protein] <=> trans-2,3-Dehydroacyl-[acyl-carrier protein]. Acyl-[acyl-carrier protein] + NADP+ <=> trans-2,3-Dehydroacyl-[acyl-carrier protein] + NADPH + H+ (R01404, EC 1.3.1.10). Catalysed by enoyl-[acyl-carrier protein] reductase I: Rh054_02835.
* 3-Oxoacyl-[acyl-carrier protein] <=> (3R)-3-Hydroxyacyl-[acyl-carrier protein]. (3R)-3-Hydroxyacyl-[acyl-carrier protein] + NADP+ <=> 3-Oxoacyl-[acyl-carrier protein] + NADPH + H+ (R02767, EC 1.1.1.100). Catalysed by 3-oxoacyl-[acyl-carrier protein] reductase: fabG.
* (3R)-3-Hydroxyacyl-[acyl-carrier protein] <=> trans-2,3-Dehydroacyl-[acyl-carrier protein]. (3R)-3-Hydroxyacyl-[acyl-carrier protein] <=> trans-2,3-Dehydroacyl-[acyl-carrier protein] + H2O (R10208, EC 4.2.1.59). Catalysed by 3-hydroxyacyl-[acyl-carrier-protein] dehydratase: fabZ.
* UDP-N-acetylmuramoyl-L-alanine <=> UDP-N-acetylmuramoyl-L-alanyl-D-glutamate. ATP + UDP-N-acetylmuramoyl-L-alanine + D-Glutamate <=> ADP + Orthophosphate + UDP-N-acetylmuramoyl-L-alanyl-D-glutamate (R02783, EC 6.3.2.9). Catalysed by UDP-N-acetylmuramoylalanine--D-glutamate ligase: murD (Rh054_03180).
* UDP-N-acetylmuramoyl-L-alanyl-gamma-D-glutamyl-L-lysine <=> UDPMurNAc(oyl-L-Ala-D-gamma-Glu-L-Lys-D-Ala-D-Ala). ATP + UDP-N-acetylmuramoyl-L-alanyl-gamma-D-glutamyl-L-lysine + D-Alanyl-D-alanine <=> ADP + Orthophosphate + UDPMurNAc(oyl-L-Ala-D-gamma-Glu-L-Lys-D-Ala-D-Ala) (R04573, EC 6.3.2.10). Catalysed by UDP-N-acetylmuramoyl-tripeptide--D-alanyl-D-alanine ligase: Rh054_05025.
* UDPMurNAc(oyl-L-Ala-D-gamma-Glu-L-Lys-D-Ala-D-Ala) <=> MurAc(oyl-L-Ala-D-gamma-Glu-L-Lys-D-Ala-D-Ala)-diphospho-undecaprenol. UDPMurNAc(oyl-L-Ala-D-gamma-Glu-L-Lys-D-Ala-D-Ala) + di-trans,poly-cis-Undecaprenyl phosphate <=> UMP + MurAc(oyl-L-Ala-D-gamma-Glu-L-Lys-D-Ala-D-Ala)-diphospho-undecaprenol (R05629, EC 2.7.8.13). Catalysed by phospho-N-acetylmuramoyl-pentapeptide-transferase: mraY.
* MurAc(oyl-L-Ala-D-gamma-Glu-L-Lys-D-Ala-D-Ala)-diphospho-undecaprenol <=> Undecaprenyl-diphospho-N-acetylmuramoyl-(N-acetylglucosamine)-L-alanyl-gamma-D-glutamyl-L-lysyl-D-alanyl-D-alanine. MurAc(oyl-L-Ala-D-gamma-Glu-L-Lys-D-Ala-D-Ala)-diphospho-undecaprenol + UDP-N-acetyl-alpha-D-glucosamine <=> Undecaprenyl-diphospho-N-acetylmuramoyl-(N-acetylglucosamine)-L-alanyl-gamma-D-glutamyl-L-lysyl-D-alanyl-D-alanine + UDP (R05662, EC 2.4.1.227). Catalysed by UDP-N-acetylglucosamine--N-acetylmuramyl-(pentapeptide) pyrophosphoryl-undecaprenol N-acetylglucosamine transferase: murG.
* UDP-N-acetylmuramoyl-L-alanine <=> UDP-N-acetylmuramate. ATP + UDP-N-acetylmuramate + L-Alanine <=> ADP + Orthophosphate + UDP-N-acetylmuramoyl-L-alanine (R03193, EC 6.3.2.8). Catalysed by UDP-N-acetylmuramate--alanine ligase: murC (Rh054_01895).
* D-Allose 6-phosphate <=> D-Allulose 6-phosphate (R09030, EC 5.3.1.6). Catalysed by ribose 5-phosphate isomerase B: Rh054_02305.
* Glutaminyl-tRNA <=> L-Glutamyl-tRNA(Gln). Glutaminyl-tRNA + L-Glutamate + Orthophosphate + ADP <=> L-Glutamyl-tRNA(Gln) + L-Glutamine + ATP + H2O (R03905, EC 6.3.5.7). Catalysed by aspartyl-tRNA(Asn)/glutamyl-tRNA(Gln) amidotransferase subunit A: gatA (Rh054_01130); aspartyl-tRNA(Asn)/glutamyl-tRNA(Gln) amidotransferase subunit B: gatB (Rh054_01125); aspartyl-tRNA(Asn)/glutamyl-tRNA(Gln) amidotransferase subunit C: gatC (Rh054_01135).
* O-1-Alk-1-enyl-2-acyl-sn-glycero-3-phosphoethanolamine <=> 2-Acyl-1-(1-alkenyl)-sn-glycero-3-phosphate. O-1-Alk-1-enyl-2-acyl-sn-glycero-3-phosphoethanolamine + H2O <=> 2-Acyl-1-(1-alkenyl)-sn-glycero-3-phosphate + Ethanolamine (R07385, EC 3.1.4.4). Catalysed by phospholipase D: Rh054_06905.
* L-Selenomethionine <=> Selenomethionyl-tRNA(Met). ATP + L-Selenomethionine + tRNA(Met) <=> AMP + Diphosphate + Selenomethionyl-tRNA(Met) (R04773, EC 6.1.1.10). Catalysed by methionyl-tRNA synthetase: Rh054_05810.
* Linamarin <=> Acetone cyanohydrin. Linamarin + H2O <=> Acetone cyanohydrin + beta-D-Glucose (R10040, EC 3.2.1.21). Catalysed by beta-glucosidase: Rh054_06015.
* (S)-2-Aminobutanoate <=> 2-Oxobutanoate. (S)-2-Aminobutanoate + 2-Oxoglutarate <=> 2-Oxobutanoate + L-Glutamate (R10991, EC 2.6.1.42). Catalysed by branched-chain amino acid aminotransferase: Rh054_03345.
* H. pylori KDO2-lipid IVA <=> Stearoyl-KDO2-lipid IVA. Octadecanoyl-[acyl-carrier protein] + H. pylori KDO2-lipid IVA <=> Stearoyl-KDO2-lipid IVA + Acyl-carrier protein (R12193, EC 2.3.1.-). Catalysed by Kdo2-lipid IVA lauroyltransferase/acyltransferase: Rh054_06040.
* Daidzin <=> Daidzein. Daidzin + H2O <=> Daidzein + beta-D-Glucose (R13051, EC 3.2.1.21). Catalysed by beta-glucosidase: Rh054_06015.
* Acyl-[acyl-carrier protein] + Malonyl-[acyl-carrier protein] <=> 3-Oxoacyl-[acyl-carrier protein] + CO2 + Acyl-carrier protein (R02768, EC 2.3.1.179). Catalysed by 3-oxoacyl-[acyl-carrier-protein] synthase II: Rh054_06475.

Other genes on the map:
* Rh054_02025: Ubiquinol-cytochrome c reductase iron-sulfur subunit [K00411; EC 7.1.1.8]
* Rh054_02040: cytochrome c1, heme protein precursor [K00413]
* Rh054_00375: Acyl-CoA desaturase 1 [K00507; EC 1.14.19.1]
* Rh054_00175: F0F1 ATP synthase subunit A [K02108]
* Rh054_06735: F0F1 ATP synthase subunit alpha [K02111; EC 7.1.2.2, 7.2.2.1]
* Rh054_06725: F0F1 ATP synthase subunit beta [K02112; EC 7.1.2.2, 7.2.2.1]
* atpC (Rh054_06720): F0F1 ATP synthase subunit epsilon [K02114]
* Rh054_02335: cytochrome C oxidase assembly protein [K02258]
* Rh054_03145: cytochrome c oxidase polypeptide I [K02274; EC 7.1.1.9]
* Rh054_03155: cytochrome c oxidase polypeptide II [K02275; EC 7.1.1.9]
* Rh054_01410: cytochrome c oxidase subunit III [K02276; EC 7.1.1.9]
* Rh054_04665: penicillin-binding protein [K03587; EC 3.4.16.4]
* Rh054_06770: penicillin-binding protein 1A [K05366; EC 2.4.99.28, 3.4.16.4]
* Rh054_01435: bifunctional penicillin-binding protein 1C [K05367; EC 2.4.99.28]
* Rh054_04650: penicillin-binding protein [K05515; EC 3.4.16.4]
* Rh054_03060: penicillin-binding protein dacF precursor [K07258; EC 3.4.16.4]
* Rh054_01925: cytochrome c [K08738]

Modules complete in this genome:
* Pyrimidine ribonucleotide biosynthesis, UMP => UDP/UTP,CDP/CTP (M00052)
* Deoxyribonucleotide biosynthesis, ADP/GDP/CDP/UDP => dATP/dGTP/dCTP/dUTP (M00053)
* NADH:quinone oxidoreductase, prokaryotes (M00144)
* Succinate dehydrogenase, prokaryotes (M00149)
* Citrate cycle, first carbon oxidation, oxaloacetate => 2-oxoglutarate (M00010)
* Citrate cycle, second carbon oxidation, 2-oxoglutarate => oxaloacetate (M00011)
* Citrate cycle (TCA cycle, Krebs cycle) (M00009)
* Cytochrome bc1 complex respiratory unit (M00151)
* Cytochrome c oxidase, prokaryotes (M00155)
* F-type ATPase, prokaryotes and chloroplasts (M00157)
* Fatty acid biosynthesis, elongation (M00083)
* Pyruvate oxidation, pyruvate => acetyl-CoA (M00307)
* Phosphatidylethanolamine (PE) biosynthesis, PA => PS => PE (M00093)
* CAM (Crassulacean acid metabolism), light (M00169)
* Lipoic acid biosynthesis, plants and bacteria, octanoyl-ACP => dihydrolipoyl-E2/H (M00881)
* Pyrimidine deoxyribonucleotide biosynthesis, UDP => dTTP (M00938)
* PreQ1 biosynthesis, GTP => 7-Aminomethyl-7-deazaguanine (M00988)

Related pathways:
* Glycolysis / Gluconeogenesis; Citrate cycle (TCA cycle); Fructose and mannose metabolism; Fatty acid biosynthesis; Fatty acid degradation; Ubiquinone and other terpenoid-quinone biosynthesis; Oxidative phosphorylation; Arginine biosynthesis; Purine metabolism; Pyrimidine metabolism; Alanine, aspartate and glutamate metabolism; Glycine, serine and threonine metabolism; Monobactam biosynthesis; Cysteine and methionine metabolism; Valine, leucine and isoleucine degradation; Valine, leucine and isoleucine biosynthesis; Lysine biosynthesis; Lysine degradation; Tyrosine metabolism; Benzoate degradation; Tryptophan metabolism; Phenylalanine, tyrosine and tryptophan biosynthesis; Selenocompound metabolism; Cyanoamino acid metabolism; D-Amino acid metabolism; Glutathione metabolism; Starch and sucrose metabolism; Amino sugar and nucleotide sugar metabolism; Streptomycin biosynthesis; Lipopolysaccharide biosynthesis; O-Antigen nucleotide sugar biosynthesis; Peptidoglycan biosynthesis; Inositol phosphate metabolism; Glycerophospholipid metabolism; Pyruvate metabolism; Glyoxylate and dicarboxylate metabolism; Propanoate metabolism; Butanoate metabolism; One carbon pool by folate; Methane metabolism; Carbon fixation by Calvin cycle; Other carbon fixation pathways; Thiamine metabolism; Nicotinate and nicotinamide metabolism; Pantothenate and CoA biosynthesis; Biotin metabolism; Lipoic acid metabolism; Folate biosynthesis; Porphyrin metabolism; Terpenoid backbone biosynthesis; Nitrogen metabolism; Degradation of flavonoids; Biosynthesis of unsaturated fatty acids
